KBase model GCF_000196175.1: Carotenoid biosynthesis
Organism: Bdellovibrio bacteriovorus HD100
3 reactions and 1 gene.
The model file names no subsystems; reactions are grouped by the subsystem or pathway that their identifiers have in BiGG, VMH, KEGG or MetaCyc, so a group may be only a fragment of its pathway.

- 2 Geranylgeranyl diphosphate => PPi + H+ + Prephytoene diphosphate in the cytosol. Geranylgeranyl-diphosphate:geranylgeranyl-diphosphate geranylgeranyltransferase (EC 2.5.1.32, 2.5.1.99), encoded by BD_RS07865.
- Prephytoene diphosphate => PPi + H+ + 15-cis-Phytoene in the cytosol. prephytoene diphosphate:geranylgeranyl-diphosphate geranylgeranyltransferase (EC 2.5.1.32), encoded by BD_RS07865.
- Prephytoene diphosphate => PPi + H+ + Phytoene in the cytosol. prephytoene diphosphate:geranylgeranyl-diphosphate geranylgeranyltransferase (EC 2.5.1.32), encoded by BD_RS07865.